De Novo Triacylglycerol Biosynthesis TG(8:0/17:0/i-18:0) (SMP0110162, PW111205)

Organism: Bos taurus
Category: Metabolic

Description
A triglyceride (TG, triacylglycerol, TAG, or triacylglyceride) is an ester derived from glycerol and three fatty acids. Triglycerides are the main constituents of body fat in humans and other animals, as well as vegetable fat. They are also present in the blood to enable the bidirectional transference of adipose fat and blood glucose from the liver, and are a major component of human skin oils (Wikipedia). De novo biosynthesis of triglycerides is also known as the phosphatidic acid pathway, and it is mainly associated with the liver and adipose tissue. All membrane-localized enzymes are coloured dark green in the image. First, dihydroxyacetone phosphate (or glycerone phosphate) from glycolysis is used by the cytosolic enzyme glycerol-3-phosphate dehydrogenase [NAD(+)] to synthesize sn-glycerol 3-phosphate. Second, the mitochondrial outer membrane enzyme glycerol-3-phosphate acyltransferase esterifies an acyl-group to the sn-1 position of sn-glycerol 3-phosphate to form 1-acyl-sn-glycerol 3-phosphate (lysophosphatidic acid or LPA). The next three steps are localized to the endoplasmic reticulum membrane. The enzyme 1-acyl-sn-glycerol-3-phosphate acyltransferase converts LPA into phosphatidic acid (1,2-diacyl-sn-glycerol 3-phosphate) by esterifying an acyl-group to the sn-2 position of the glycerol backbone. Next, magnesium-dependent phosphatidate phosphatase catalyzes the conversion of phosphatidic acid into diacylglycerol. Last, the enzyme diacylglycerol O-acyltransferase synthesizes triacylglycerol from diacylglycerol and a fatty acyl-CoA.

Reactions
1. NADH + Dihydroxyacetone phosphate + Hydrogen Ion => NAD + Glycerol 3-phosphate; enzyme: Glycerol-3-phosphate dehydrogenase [NAD(+)], cytoplasmic (GPD1)
2. Octanoyl-CoA + Glycerol 3-phosphate => Coenzyme A + LPA(8:0/0:0); enzyme: Dihydroxyacetone phosphate acyltransferase (GNPAT)
3. Transport: LPA(8:0/0:0) [Mitochondrial Outer Membrane] => LPA(8:0/0:0) [Endoplasmic Reticulum Membrane]
4. LPA(8:0/0:0) + Heptadecanoyl-CoA => Coenzyme A + PA(8:0/17:0); enzyme: 1-acyl-sn-glycerol-3-phosphate acyltransferase alpha (AGPAT1)
5. Water + PA(8:0/17:0) => Phosphate + DG(8:0/17:0/0:0); enzyme: Lipin 1 (LPIN1)
6. Isooctadecanoyl-CoA + DG(8:0/17:0/0:0) => Coenzyme A + TG(8:0/17:0/i-18:0); enzyme: Diacylglycerol O-acyltransferase 1 (DGAT1)

Linked pathways
Glycolysis via Dihydroxyacetone phosphate

Proteins
Glycerol-3-phosphate dehydrogenase [NAD(+)], cytoplasmic (GPD1, Q5EA88); Dihydroxyacetone phosphate acyltransferase (GNPAT, A4IF87); Lipin 1 (LPIN1, E1BPE8); Diacylglycerol O-acyltransferase 1 (DGAT1, Q8MK44); 1-acyl-sn-glycerol-3-phosphate acyltransferase alpha (AGPAT1, Q95JH2)

Metabolites
Coenzyme A; DG(8:0/17:0/0:0); Dihydroxyacetone phosphate; Glycerol 3-phosphate; Heptadecanoyl-CoA; Hydrogen Ion; Isooctadecanoyl-CoA; LPA(8:0/0:0); NAD; NADH; Octanoyl-CoA; PA(8:0/17:0); Phosphate; TG(8:0/17:0/i-18:0); Water